ARA (lmarmiesse/TIMViz): superpathway of geranylgeranyldiphosphate biosynthesis II (via MEP)
Organism: Arabidopsis thaliana
12 reactions and 42 genes.

1. ISPH2-RXN (ISPH2_RXN), EC 1.17.1.2
   NAD(P)H + H+ + 1-hydroxy-2-methyl-2-(E)-butenyl 4-diphosphate => H2O + NAD(P)+ + isopentenyl diphosphate  (plastid stroma)
   Genes: HDR

2. RXN0-884 (RXN0_884), EC 1.17.1.2
   NAD(P)H + H+ + 1-hydroxy-2-methyl-2-(E)-butenyl 4-diphosphate => dimethylallyl diphosphate + H2O + NAD(P)+  (plastid stroma)
   Genes: HDR

3. IPPISOM-RXN (IPPISOM_RXN), EC 5.3.3.2
   isopentenyl diphosphate => dimethylallyl diphosphate  (cytosol)
   Genes: IPP1 or IPP2 or IPP1 or IPP2 or IPP1 or IPP2 or IPP1 or IPP2

4. GPPSYN-RXN (GPPSYN_RXN), EC 2.5.1.1
   dimethylallyl diphosphate + isopentenyl diphosphate => geranyl diphosphate + diphosphate  (cytosol)
   Genes: GGPS4 or GGPS1 or GQT-3749 or GGPS2 or cPT5 or GGPS6 or AT3G29430 or AT2G18620 or AT3G32040 or AT3G20160 or GGPS3 or AT5G58784 or AT3G14530 or cPT6 or CPT or AT2G23400 or AT3G14510 or GQT-1806 or GQT-443 or FPS2 or FPS1 or GPS1 or GGPS4 or GGPS1 or GQT-3749 or GGPS2 or cPT5 or GGPS6 or AT3G29430 or AT2G18620 or AT3G32040 or AT3G20160 or GGPS3 or AT5G58784 or AT3G14530 or cPT6 or CPT or AT2G23400 or AT3G14510 or GQT-1806 or GQT-443 or FPS2 or FPS1 or GPS1 or GGPS4 or GGPS1 or GQT-3749 or GGPS2 or cPT5 or GGPS6 or AT3G29430 or AT2G18620 or AT3G32040 or AT3G20160 or GGPS3 or AT5G58784 or AT3G14530 or cPT6 or CPT or AT2G23400 or AT3G14510 or GQT-1806 or GQT-443 or FPS2 or FPS1 or GPS1 or GGPS4 or GGPS1 or GQT-3749 or GGPS2 or cPT5 or GGPS6 or AT3G29430 or AT2G18620 or AT3G32040 or AT3G20160 or GGPS3 or AT5G58784 or AT3G14530 or cPT6 or CPT or AT2G23400 or AT3G14510 or GQT-1806 or GQT-443 or FPS2 or FPS1 or GPS1

5. FPPSYN-RXN (FPPSYN_RXN), EC 2.5.1.10
   geranyl diphosphate + isopentenyl diphosphate <=> diphosphate + (2E,6E)-farnesyl diphosphate  (cytosol)
   Genes: GGPS4 or GGPS1 or GQT-3749 or GGPS2 or GGPS6 or AT3G29430 or AT2G18620 or AT3G32040 or AT3G20160 or GGPS3 or AT3G14530 or AT3G14510 or GQT-443 or FPS2 or FPS1 or GGPS4 or GGPS1 or GQT-3749 or GGPS2 or GGPS6 or AT3G29430 or AT2G18620 or AT3G32040 or AT3G20160 or GGPS3 or AT3G14530 or AT3G14510 or GQT-443 or FPS2 or FPS1 or GGPS4 or GGPS1 or GQT-3749 or GGPS2 or GGPS6 or AT3G29430 or AT2G18620 or AT3G32040 or AT3G20160 or GGPS3 or AT3G14530 or AT3G14510 or GQT-443 or FPS2 or FPS1

6. FARNESYLTRANSTRANSFERASE-RXN (FARNESYLTRANSTRANSFERASE_RXN), EC 2.5.1.29
   isopentenyl diphosphate + (2E,6E)-farnesyl diphosphate => diphosphate + all-trans-geranyl-geranyl diphosphate  (cytosol)
   Genes: GQT-3749 or AT3G14530 or AT3G14510 or FTA or GGPS1 or GGPS2 or GGPS3 or GGPS4 or AT3G32040 or AT3G20160 or AT3G29430 or AT2G18620 or GGPS6 or SPS1 or SPS2 or GQT-3749 or AT3G14530 or AT3G14510 or FTA or GGPS1 or GGPS2 or GGPS3 or GGPS4 or AT3G32040 or AT3G20160 or AT3G29430 or AT2G18620 or GGPS6 or SPS1 or SPS2

7. DXPREDISOM-RXN (DXPREDISOM_RXN), EC 1.1.1.267
   H+ + NADPH + 1-deoxy-D-xylulose 5-phosphate => 2-C-methyl-D-erythritol-4-phosphate + NADP+  (cytosol)
   Genes: GQT-1308 or DXR

8. 2.7.7.60-RXN (_2_7_7_60_RXN)
   H+ + 2-C-methyl-D-erythritol-4-phosphate + CTP => 4-(cytidine 5'-diphospho)-2-C-methyl-D-erythritol + diphosphate  (cytosol)
   Genes: ISPD

9. 2.7.1.148-RXN (_2_7_1_148_RXN)
   4-(cytidine 5'-diphospho)-2-C-methyl-D-erythritol + ATP => H+ + ADP + 2-phospho-4-(cytidine 5'-diphospho)-2-C-methyl-D-erythritol  (cytosol)
   Genes: CDPMEK

10. DXS-RXN (DXS_RXN), EC 2.2.1.7
   H+ + pyruvate + D-glyceraldehyde 3-phosphate => 1-deoxy-D-xylulose 5-phosphate + CO2  (cytosol)
   Genes: DXPS1 or GQT-2206 or GQT-1627 or CLA1 or DXPS3

11. RXN0-882 (RXN0_882), EC 1.17.7.1
   H+ + 2 Reduced-ferredoxins + 2-C-methyl-D-erythritol-2,4-cyclodiphosphate => 2 Oxidized-ferredoxins + H2O + 1-hydroxy-2-methyl-2-(E)-butenyl 4-diphosphate  (cytosol)
   Genes: GQT-1831 or GQT-1295 or HDS

12. RXN0-302 (RXN0_302), EC 4.6.1.12
   2-phospho-4-(cytidine 5'-diphospho)-2-C-methyl-D-erythritol => 2-C-methyl-D-erythritol-2,4-cyclodiphosphate + CMP  (cytosol)
   Genes: GQT-1365 or ISPF

Genes: GQT-3749, AT3G14530, AT3G14510, FTA, GGPS1, GGPS2, GGPS3, GGPS4, AT3G32040, AT3G20160, AT3G29430, AT2G18620, GGPS6, SPS1, SPS2, GQT-1308, DXR, CDPMEK, HDR, GQT-1365, ISPF, GQT-443, FPS2, FPS1, DXPS1, GQT-2206, GQT-1627, CLA1, DXPS3, ISPD, GQT-1831, GQT-1295, HDS, cPT5, AT5G58784, cPT6, CPT, AT2G23400, GQT-1806, GPS1, IPP1, IPP2